# Metabolic pathways - Shewanella mesophila (part 2 of 8)
KEGG pathway smes01100
Organism: Shewanella mesophila (Prokaryotes > Bacteria > other Gammaproteobacteria > Shewanella)
The steps and any description are KEGG's general ones. This genome's genes are matched to them by orthology.
Only part of this genome's gene assignments is listed here.

Pentose phosphate pathway (Pentose phosphate cycle) (module M00004, complete in this genome):
8) D-Erythrose 4-phosphate + D-Xylulose 5-phosphate <=> D-Fructose 6-phosphate + D-Glyceraldehyde 3-phosphate. D-Fructose 6-phosphate + D-Glyceraldehyde 3-phosphate <=> D-Erythrose 4-phosphate + D-Xylulose 5-phosphate (R01067, EC 2.2.1.1). Catalysed by transketolase: tkt.
9) D-Fructose 6-phosphate <=> alpha-D-Glucose 6-phosphate. alpha-D-Glucose 6-phosphate <=> D-Fructose 6-phosphate (R13199, EC 5.3.1.9). Catalysed by glucose-6-phosphate isomerase: pgi (K0I73_13815).
10) alpha-D-Glucose 6-phosphate <=> beta-D-Glucose 6-phosphate (R02739, EC 5.1.3.15, 5.3.1.9). Catalysed by glucose-6-phosphate 1-epimerase: K0I73_10355; glucose-6-phosphate isomerase: pgi.

Valine/isoleucine biosynthesis, pyruvate => valine / 2-oxobutanoate => isoleucine (module M00019, complete in this genome):
1) Pyruvate <=> (S)-2-Acetolactate. (S)-2-Acetolactate + CO2 <=> 2 Pyruvate (R00226, EC 2.2.1.6). Catalysed by acetolactate synthase I/II/III large subunit: ilvG (K0I73_01335), K0I73_08240; acetolactate synthase I/III small subunit: ilvN (K0I73_08235); acetolactate synthase II small subunit: ilvM (K0I73_01340).
2) (S)-2-Acetolactate <=> 3-Hydroxy-3-methyl-2-oxobutanoic acid (R05071, EC 1.1.1.86). Catalysed by ketol-acid reductoisomerase: ilvC (K0I73_01330).
3) 3-Hydroxy-3-methyl-2-oxobutanoic acid => (R)-2,3-Dihydroxy-3-methylbutanoate. (R)-2,3-Dihydroxy-3-methylbutanoate + NADP+ <=> 3-Hydroxy-3-methyl-2-oxobutanoic acid + NADPH + H+ (R04440, EC 1.1.1.86). Catalysed by ketol-acid reductoisomerase: ilvC.
Alternative to steps 2-3: (S)-2-Acetolactate => (R)-2,3-Dihydroxy-3-methylbutanoate. (R)-2,3-Dihydroxy-3-methylbutanoate + NADP+ <=> (S)-2-Acetolactate + NADPH + H+ (R04439, EC 1.1.1.86). Catalysed by ketol-acid reductoisomerase: ilvC.
4) (R)-2,3-Dihydroxy-3-methylbutanoate <=> 3-Methyl-2-oxobutanoic acid. (R)-2,3-Dihydroxy-3-methylbutanoate <=> 3-Methyl-2-oxobutanoic acid + H2O (R04441, EC 4.2.1.9). Catalysed by dihydroxy-acid dehydratase: ilvD (K0I73_01350).
5) 3-Methyl-2-oxobutanoic acid <=> L-Valine. L-Valine + 2-Oxoglutarate <=> 3-Methyl-2-oxobutanoic acid + L-Glutamate (R01214, EC 2.6.1.42). Catalysed by branched-chain amino acid aminotransferase: K0I73_01295, K0I73_01345.
6) New starting compound: 2-Oxobutanoate <=> (S)-2-Aceto-2-hydroxybutanoate. Pyruvate + 2-Oxobutanoate <=> (S)-2-Aceto-2-hydroxybutanoate + CO2 (R08648, EC 2.2.1.6). Catalysed by acetolactate synthase I/II/III large subunit: ilvG, K0I73_08240; acetolactate synthase I/III small subunit: ilvN; acetolactate synthase II small subunit: ilvM.
7) (S)-2-Aceto-2-hydroxybutanoate <=> (R)-3-Hydroxy-3-methyl-2-oxopentanoate (R05069, EC 1.1.1.86). Catalysed by ketol-acid reductoisomerase: ilvC.
8) (R)-3-Hydroxy-3-methyl-2-oxopentanoate => (R)-2,3-Dihydroxy-3-methylpentanoate. (R)-2,3-Dihydroxy-3-methylpentanoate + NADP+ <=> (R)-3-Hydroxy-3-methyl-2-oxopentanoate + NADPH + H+ (R05068, EC 1.1.1.86). Catalysed by ketol-acid reductoisomerase: ilvC.
9) (R)-2,3-Dihydroxy-3-methylpentanoate <=> (S)-3-Methyl-2-oxopentanoic acid. (R)-2,3-Dihydroxy-3-methylpentanoate <=> (S)-3-Methyl-2-oxopentanoic acid + H2O (R05070, EC 4.2.1.9). Catalysed by dihydroxy-acid dehydratase: ilvD.
10) (S)-3-Methyl-2-oxopentanoic acid <=> L-Isoleucine. L-Isoleucine + 2-Oxoglutarate <=> (S)-3-Methyl-2-oxopentanoic acid + L-Glutamate (R02199, EC 2.6.1.42). Catalysed by branched-chain amino acid aminotransferase: K0I73_01295, K0I73_01345.

Heme biosynthesis, plants and bacteria, glutamate => heme (module M00121, complete in this genome):
1) L-Glutamate <=> L-Glutamyl-tRNA(Glu). tRNA(Glu) + L-Glutamate + ATP <=> L-Glutamyl-tRNA(Glu) + Diphosphate + AMP (R05578, EC 6.1.1.17). Catalysed by glutamyl-tRNA synthetase: gltX (K0I73_11980).
2) L-Glutamyl-tRNA(Glu) <=> (S)-4-Amino-5-oxopentanoate. L-Glutamyl-tRNA(Glu) + NADPH + H+ <=> (S)-4-Amino-5-oxopentanoate + tRNA(Glu) + NADP+ (R04109, EC 1.2.1.70). Catalysed by glutamyl-tRNA reductase: hemA (K0I73_04940).
3) (S)-4-Amino-5-oxopentanoate <=> 5-Aminolevulinate. 5-Aminolevulinate <=> (S)-4-Amino-5-oxopentanoate (R02272, EC 5.4.3.8). Catalysed by glutamate-1-semialdehyde 2,1-aminomutase: hemL (K0I73_14185).
4) 5-Aminolevulinate <=> Porphobilinogen. 2 5-Aminolevulinate <=> Porphobilinogen + 2 H2O (R00036, EC 4.2.1.24). Catalysed by porphobilinogen synthase: hemB (K0I73_02400), hemB (K0I73_17455).
5) Porphobilinogen <=> Hydroxymethylbilane. 4 Porphobilinogen + H2O <=> Hydroxymethylbilane + 4 Ammonia (R00084, EC 2.5.1.61). Catalysed by hydroxymethylbilane synthase: hemC (K0I73_01480).
6) Hydroxymethylbilane <=> Uroporphyrinogen III. Hydroxymethylbilane <=> Uroporphyrinogen III + H2O (R03165, EC 4.2.1.75). Catalysed by uroporphyrinogen-III synthase: K0I73_01475.
7) Uroporphyrinogen III <=> Coproporphyrinogen III. Uroporphyrinogen III <=> Coproporphyrinogen III + 4 CO2 (R03197, EC 4.1.1.37). Catalysed by uroporphyrinogen decarboxylase: hemE (K0I73_02240).
8) Coproporphyrinogen III <=> Protoporphyrinogen IX. Coproporphyrinogen III + Oxygen <=> Protoporphyrinogen IX + 2 CO2 + 2 H2O (R03220, EC 1.3.3.3). Catalysed by coproporphyrinogen III oxidase: hemF (K0I73_18490). Alternatively: Coproporphyrinogen III + 2 S-Adenosyl-L-methionine <=> Protoporphyrinogen IX + 2 CO2 + 2 L-Methionine + 2 5'-Deoxyadenosine (R06895, EC 1.3.98.3). Catalysed by oxygen-independent coproporphyrinogen III oxidase: hemN (K0I73_18425).
9) Protoporphyrinogen IX <=> Protoporphyrin. Protoporphyrinogen IX + 3 Quinone <=> Protoporphyrin + 3 Hydroquinone (R09489, EC 1.3.5.3). Catalysed by menaquinone-dependent protoporphyrinogen oxidase: hemG (K0I73_00105), hemG (K0I73_00115), hemG (K0I73_03670).
10) Protoporphyrin <=> Heme. Protoporphyrin + Fe2+ <=> Heme + 2 H+ (R00310, EC 4.98.1.1). Catalysed by protoporphyrin/coproporphyrin ferrochelatase: hemH (K0I73_10630), hemH (K0I73_13485).

Histidine biosynthesis, PRPP => histidine (module M00026, complete in this genome):
1) 5-Phospho-alpha-D-ribose 1-diphosphate <=> 1-(5-Phospho-D-ribosyl)-ATP. 1-(5-Phospho-D-ribosyl)-ATP + Diphosphate <=> ATP + 5-Phospho-alpha-D-ribose 1-diphosphate (R01071, EC 2.4.2.17). Catalysed by ATP phosphoribosyltransferase: hisG (K0I73_10505).
2) 1-(5-Phospho-D-ribosyl)-ATP <=> Phosphoribosyl-AMP. 1-(5-Phospho-D-ribosyl)-ATP + H2O <=> Phosphoribosyl-AMP + Diphosphate (R04035, EC 3.6.1.31). Catalysed by phosphoribosyl-AMP cyclohydrolase / phosphoribosyl-ATP pyrophosphohydrolase: K0I73_10540.
3) Phosphoribosyl-AMP <=> 5-(5-Phospho-D-ribosylaminoformimino)-1-(5-phosphoribosyl)-imidazole-4-carboxamide. Phosphoribosyl-AMP + H2O <=> 5-(5-Phospho-D-ribosylaminoformimino)-1-(5-phosphoribosyl)-imidazole-4-carboxamide (R04037, EC 3.5.4.19). Catalysed by phosphoribosyl-AMP cyclohydrolase / phosphoribosyl-ATP pyrophosphohydrolase: K0I73_10540.
4) 5-(5-Phospho-D-ribosylaminoformimino)-1-(5-phosphoribosyl)-imidazole-4-carboxamide <=> N-(5'-Phospho-D-1'-ribulosylformimino)-5-amino-1-(5''-phospho-D-ribosyl)-4-imidazolecarboxamide (R04640, EC 5.3.1.16). Catalysed by phosphoribosylformimino-5-aminoimidazole carboxamide ribotide isomerase: hisA (K0I73_10530).
5) N-(5'-Phospho-D-1'-ribulosylformimino)-5-amino-1-(5''-phospho-D-ribosyl)-4-imidazolecarboxamide <=> D-erythro-1-(Imidazol-4-yl)glycerol 3-phosphate. N-(5'-Phospho-D-1'-ribulosylformimino)-5-amino-1-(5''-phospho-D-ribosyl)-4-imidazolecarboxamide + L-Glutamine <=> D-erythro-1-(Imidazol-4-yl)glycerol 3-phosphate + 1-(5'-Phosphoribosyl)-5-amino-4-imidazolecarboxamide + L-Glutamate (R04558, EC 4.3.2.10). Catalysed by imidazole glycerol-phosphate synthase subunit HisF: hisF (K0I73_10535); imidazole glycerol-phosphate synthase subunit HisH: hisH (K0I73_10525).
6) D-erythro-1-(Imidazol-4-yl)glycerol 3-phosphate <=> 3-(Imidazol-4-yl)-2-oxopropyl phosphate. D-erythro-1-(Imidazol-4-yl)glycerol 3-phosphate <=> 3-(Imidazol-4-yl)-2-oxopropyl phosphate + H2O (R03457, EC 4.2.1.19). Catalysed by imidazoleglycerol-phosphate dehydratase / histidinol-phosphatase: hisB (K0I73_10520).
7) 3-(Imidazol-4-yl)-2-oxopropyl phosphate <=> L-Histidinol phosphate. L-Histidinol phosphate + 2-Oxoglutarate <=> 3-(Imidazol-4-yl)-2-oxopropyl phosphate + L-Glutamate (R03243, EC 2.6.1.9). Catalysed by histidinol-phosphate aminotransferase: hisC (K0I73_10515).
8) L-Histidinol phosphate <=> L-Histidinol. L-Histidinol phosphate + H2O <=> L-Histidinol + Orthophosphate (R03013, EC 3.1.3.15). Catalysed by imidazoleglycerol-phosphate dehydratase / histidinol-phosphatase: hisB.
9) L-Histidinol <=> L-Histidinal. L-Histidinol + NAD+ <=> L-Histidinal + NADH + H+ (R03012, EC 1.1.1.23). Catalysed by histidinol dehydrogenase: hisD (K0I73_10510).
10) L-Histidinal <=> L-Histidine. L-Histidinal + H2O + NAD+ <=> L-Histidine + NADH + H+ (R01163, EC 1.1.1.23). Catalysed by histidinol dehydrogenase: hisD.

KDO2-lipid A biosynthesis, Raetz pathway, LpxL-LpxM type (module M00060, complete in this genome):
1) UDP-N-acetyl-alpha-D-glucosamine <=> UDP-3-O-(3-hydroxytetradecanoyl)-N-acetylglucosamine. (3R)-3-Hydroxytetradecanoyl-[acyl-carrier protein] + UDP-N-acetyl-alpha-D-glucosamine <=> Acyl-carrier protein + UDP-3-O-(3-hydroxytetradecanoyl)-N-acetylglucosamine (R04567, EC 2.3.1.129). Catalysed by UDP-N-acetylglucosamine acyltransferase: lpxA (K0I73_06240).
2) UDP-3-O-(3-hydroxytetradecanoyl)-N-acetylglucosamine <=> UDP-3-O-(3-hydroxytetradecanoyl)-D-glucosamine. UDP-3-O-(3-hydroxytetradecanoyl)-N-acetylglucosamine + H2O <=> UDP-3-O-(3-hydroxytetradecanoyl)-D-glucosamine + Acetate (R04587, EC 3.5.1.108). Catalysed by UDP-3-O-[3-hydroxymyristoyl] N-acetylglucosamine deacetylase: lpxC (K0I73_16795).
3) UDP-3-O-(3-hydroxytetradecanoyl)-D-glucosamine <=> UDP-2,3-bis(3-hydroxytetradecanoyl)glucosamine. UDP-3-O-(3-hydroxytetradecanoyl)-D-glucosamine + (3R)-3-Hydroxytetradecanoyl-[acyl-carrier protein] <=> UDP-2,3-bis(3-hydroxytetradecanoyl)glucosamine + Acyl-carrier protein (R04550, EC 2.3.1.191). Catalysed by UDP-3-O-[3-hydroxymyristoyl] glucosamine N-acyltransferase: lpxD (K0I73_06230).
4) UDP-2,3-bis(3-hydroxytetradecanoyl)glucosamine <=> Lipid X. UDP-2,3-bis(3-hydroxytetradecanoyl)glucosamine + H2O <=> UMP + Lipid X (R04549, EC 3.6.1.54). Catalysed by UDP-2,3-diacylglucosamine hydrolase: K0I73_06745.
5) UDP-2,3-bis(3-hydroxytetradecanoyl)glucosamine + Lipid X <=> Lipid A disaccharide. UDP-2,3-bis(3-hydroxytetradecanoyl)glucosamine + Lipid X <=> UDP + Lipid A disaccharide (R04606, EC 2.4.1.182). Catalysed by lipid-A-disaccharide synthase: lpxB (K0I73_06245).
6) Lipid A disaccharide <=> 2,3,2'3'-Tetrakis(3-hydroxytetradecanoyl)-D-glucosaminyl-1,6-beta-D-glucosamine 1,4'-bisphosphate. ATP + Lipid A disaccharide <=> ADP + 2,3,2'3'-Tetrakis(3-hydroxytetradecanoyl)-D-glucosaminyl-1,6-beta-D-glucosamine 1,4'-bisphosphate (R04657, EC 2.7.1.130). Catalysed by tetraacyldisaccharide 4'-kinase: lpxK (K0I73_07690).
7) 2,3,2'3'-Tetrakis(3-hydroxytetradecanoyl)-D-glucosaminyl-1,6-beta-D-glucosamine 1,4'-bisphosphate <=> 3-Deoxy-D-manno-octulosonyl-lipid IV(A). 2,3,2'3'-Tetrakis(3-hydroxytetradecanoyl)-D-glucosaminyl-1,6-beta-D-glucosamine 1,4'-bisphosphate + CMP-3-deoxy-D-manno-octulosonate <=> 3-Deoxy-D-manno-octulosonyl-lipid IV(A) + CMP (R04658, EC 2.4.99.12). Catalysed by 3-deoxy-D-manno-octulosonic-acid transferase: waaA (K0I73_18355).
8) 3-Deoxy-D-manno-octulosonyl-lipid IV(A) <=> KDO2-lipid IVA. 3-Deoxy-D-manno-octulosonyl-lipid IV(A) + CMP-3-deoxy-D-manno-octulosonate <=> KDO2-lipid IVA + CMP (R05074, EC 2.4.99.13). Catalysed by 3-deoxy-D-manno-octulosonic-acid transferase: waaA.
9) KDO2-lipid IVA <=> Lauroyl-KDO2-lipid IV(A). Dodecanoyl-[acyl-carrier protein] + KDO2-lipid IVA <=> Lauroyl-KDO2-lipid IV(A) + Acyl-carrier protein (R05146, EC 2.3.1.241). Catalysed by Kdo2-lipid IVA lauroyltransferase/acyltransferase: lpxL (K0I73_01195), lpxL (K0I73_03570).
10) Lauroyl-KDO2-lipid IV(A) <=> KDO2-lipid A. Tetradecanoyl-[acp] + Lauroyl-KDO2-lipid IV(A) <=> KDO2-lipid A + Acyl-carrier protein (R05075, EC 2.3.1.243). Catalysed by lauroyl-Kdo2-lipid IVA myristoyltransferase: lpxM (K0I73_10555).

Lysine biosynthesis, succinyl-DAP pathway, aspartate => lysine (module M00016, complete in this genome):
1) L-Aspartate <=> 4-Phospho-L-aspartate. ATP + L-Aspartate <=> ADP + 4-Phospho-L-aspartate (R00480, EC 2.7.2.4). Catalysed by aspartate kinase: lysC (K0I73_15200); bifunctional aspartokinase / homoserine dehydrogenase 1: thrA (K0I73_13850); bifunctional aspartokinase / homoserine dehydrogenase 2: K0I73_16530.
2) 4-Phospho-L-aspartate <=> L-Aspartate 4-semialdehyde. L-Aspartate 4-semialdehyde + Orthophosphate + NADP+ <=> 4-Phospho-L-aspartate + NADPH + H+ (R02291, EC 1.2.1.11). Catalysed by aspartate-semialdehyde dehydrogenase: K0I73_10890.
3) L-Aspartate 4-semialdehyde <=> (2S,4S)-4-Hydroxy-2,3,4,5-tetrahydrodipicolinate. L-Aspartate 4-semialdehyde + Pyruvate <=> (2S,4S)-4-Hydroxy-2,3,4,5-tetrahydrodipicolinate + H2O (R10147, EC 4.3.3.7). Catalysed by 4-hydroxy-tetrahydrodipicolinate synthase: dapA (K0I73_08645).
4) (2S,4S)-4-Hydroxy-2,3,4,5-tetrahydrodipicolinate <=> 2,3,4,5-Tetrahydrodipicolinate. 2,3,4,5-Tetrahydrodipicolinate + NAD+ + H2O <=> (2S,4S)-4-Hydroxy-2,3,4,5-tetrahydrodipicolinate + NADH + H+ (R04198, EC 1.17.1.8). Catalysed by 4-hydroxy-tetrahydrodipicolinate reductase: dapB (K0I73_05235). Alternatively: 2,3,4,5-Tetrahydrodipicolinate + NADP+ + H2O <=> (2S,4S)-4-Hydroxy-2,3,4,5-tetrahydrodipicolinate + NADPH + H+ (R04199, EC 1.17.1.8). Catalysed by 4-hydroxy-tetrahydrodipicolinate reductase: dapB.
5) 2,3,4,5-Tetrahydrodipicolinate <=> N-Succinyl-2-L-amino-6-oxoheptanedioate. Succinyl-CoA + 2,3,4,5-Tetrahydrodipicolinate + H2O <=> CoA + N-Succinyl-2-L-amino-6-oxoheptanedioate (R04365, EC 2.3.1.117). Catalysed by 2,3,4,5-tetrahydropyridine-2,6-dicarboxylate N-succinyltransferase: dapD (K0I73_06165).
6) N-Succinyl-2-L-amino-6-oxoheptanedioate <=> N-Succinyl-LL-2,6-diaminoheptanedioate. N-Succinyl-LL-2,6-diaminoheptanedioate + 2-Oxoglutarate <=> N-Succinyl-2-L-amino-6-oxoheptanedioate + L-Glutamate (R04475, EC 2.6.1.17). Catalysed by acetylornithine/N-succinyldiaminopimelate aminotransferase: K0I73_03190.
7) N-Succinyl-LL-2,6-diaminoheptanedioate <=> LL-2,6-Diaminoheptanedioate. N-Succinyl-LL-2,6-diaminoheptanedioate + H2O <=> Succinate + LL-2,6-Diaminoheptanedioate (R02734, EC 3.5.1.18). Catalysed by succinyl-diaminopimelate desuccinylase: dapE (K0I73_09970).
8) LL-2,6-Diaminoheptanedioate <=> meso-2,6-Diaminoheptanedioate (R02735, EC 5.1.1.7). Catalysed by diaminopimelate epimerase: dapF (K0I73_01505).
9) meso-2,6-Diaminoheptanedioate <=> L-Lysine. meso-2,6-Diaminoheptanedioate <=> L-Lysine + CO2 (R00451, EC 4.1.1.20). Catalysed by diaminopimelate decarboxylase: lysA (K0I73_01500).

Methionine biosynthesis, aspartate => homoserine => methionine (module M00017, complete in this genome):
1) L-Aspartate <=> 4-Phospho-L-aspartate. Reaction R00480 (lysC, thrA, K0I73_16530), as in step 1 of module M00016.
2) 4-Phospho-L-aspartate <=> L-Aspartate 4-semialdehyde. Reaction R02291 (K0I73_10890), as in step 2 of module M00016.
3) L-Aspartate 4-semialdehyde <=> L-Homoserine. L-Homoserine + NAD+ <=> L-Aspartate 4-semialdehyde + NADH + H+ (R01773, EC 1.1.1.3). Catalysed by bifunctional aspartokinase / homoserine dehydrogenase 1: thrA; bifunctional aspartokinase / homoserine dehydrogenase 2: K0I73_16530. Alternatively: L-Homoserine + NADP+ <=> L-Aspartate 4-semialdehyde + NADPH + H+ (R01775, EC 1.1.1.3). Catalysed by bifunctional aspartokinase / homoserine dehydrogenase 1: thrA; bifunctional aspartokinase / homoserine dehydrogenase 2: K0I73_16530.
4) L-Homoserine <=> O-Succinyl-L-homoserine. Succinyl-CoA + L-Homoserine <=> CoA + O-Succinyl-L-homoserine (R01777, EC 2.3.1.46). Catalysed by homoserine O-succinyltransferase/O-acetyltransferase: metA (K0I73_06580).
5) O-Succinyl-L-homoserine <=> L-Cystathionine. O-Succinyl-L-homoserine + L-Cysteine <=> L-Cystathionine + Succinate (R03260, EC 2.5.1.48). Catalysed by cystathionine gamma-synthase: metB (K0I73_16535).
6) From the product of step 3: L-Homoserine <=> O-Phospho-L-homoserine. ATP + L-Homoserine <=> ADP + O-Phospho-L-homoserine (R01771, EC 2.7.1.39). Catalysed by homoserine kinase: thrB (K0I73_13845).
7) O-Phospho-L-homoserine <=> L-Cystathionine. Reaction R13363.
8) L-Cystathionine <=> L-Homocysteine. L-Cystathionine + H2O <=> L-Homocysteine + Ammonia + Pyruvate (R01286, EC 4.4.1.13). Catalysed by cysteine-S-conjugate beta-lyase: K0I73_08305.
9) L-Homocysteine <=> L-Methionine. 5-Methyltetrahydrofolate + L-Homocysteine <=> Tetrahydrofolate + L-Methionine (R00946, EC 2.1.1.13). Catalysed by 5-methyltetrahydrofolate--homocysteine methyltransferase: metH (K0I73_15305). Alternatively: 5-Methyltetrahydropteroyltri-L-glutamate + L-Homocysteine <=> Tetrahydropteroyltri-L-glutamate + L-Methionine (R04405, EC 2.1.1.14). Catalysed by 5-methyltetrahydropteroyltriglutamate--homocysteine methyltransferase: metE (K0I73_04490).

Cobalamin biosynthesis, cobyrinate a,c-diamide => cobalamin (module M00122, complete in this genome):
1) Cob(II)yrinate a,c diamide <=> Adenosyl cobyrinate a,c diamide. 2 ATP + 2 Cob(II)yrinate a,c diamide + [Reduced NADPH---hemoprotein reductase] <=> 2 Triphosphate + 2 Adenosyl cobyrinate a,c diamide + [Oxidized NADPH---hemoprotein reductase] (R12184, EC 2.5.1.17). Catalysed by cob(I)alamin adenosyltransferase: cobO (K0I73_15265).
2) Adenosyl cobyrinate a,c diamide <=> Adenosyl cobyrinate hexaamide. Adenosyl cobyrinate a,c diamide + 4 L-Glutamine + 4 ATP + 4 H2O <=> Adenosyl cobyrinate hexaamide + 4 L-Glutamate + 4 Orthophosphate + 4 ADP (R05225, EC 6.3.5.10). Catalysed by adenosylcobyric acid synthase: K0I73_15270.
3) Adenosyl cobyrinate hexaamide <=> Adenosyl cobinamide. ATP + Adenosyl cobyrinate hexaamide + (R)-1-Aminopropan-2-ol <=> ADP + Orthophosphate + Adenosyl cobinamide (R07302, EC 6.3.1.10). Catalysed by adenosylcobinamide-phosphate synthase: K0I73_14120.
4) Adenosyl cobinamide <=> Adenosyl cobinamide phosphate. Adenosyl cobinamide + ATP <=> Adenosyl cobinamide phosphate + ADP (R05221, EC 2.7.1.156). Catalysed by adenosylcobinamide kinase / adenosylcobinamide-phosphate guanylyltransferase: cobU (K0I73_15275). Alternatively: Adenosyl cobinamide + GTP <=> Adenosyl cobinamide phosphate + GDP (R06558, EC 2.7.1.156). Catalysed by adenosylcobinamide kinase / adenosylcobinamide-phosphate guanylyltransferase: cobU.
Alternative to steps 3-4: Adenosyl cobyrinate hexaamide <=> Adenosyl cobinamide phosphate. Adenosyl cobyrinate hexaamide + D-1-Aminopropan-2-ol O-phosphate + ATP <=> Adenosyl cobinamide phosphate + ADP + Orthophosphate (R06529, EC 6.3.1.10). Catalysed by adenosylcobinamide-phosphate synthase: K0I73_14120.
5) Adenosyl cobinamide phosphate <=> Adenosine-GDP-cobinamide. Adenosyl cobinamide phosphate + GTP <=> Adenosine-GDP-cobinamide + Diphosphate (R05222, EC 2.7.7.62). Catalysed by adenosylcobinamide kinase / adenosylcobinamide-phosphate guanylyltransferase: cobU.
6) New starting compound: Dimethylbenzimidazole <=> N1-(5-Phospho-alpha-D-ribosyl)-5,6-dimethylbenzimidazole. Nicotinate D-ribonucleotide + Dimethylbenzimidazole <=> Nicotinate + N1-(5-Phospho-alpha-D-ribosyl)-5,6-dimethylbenzimidazole + H+ (R04148, EC 2.4.2.21). Catalysed by nicotinate-nucleotide--dimethylbenzimidazole phosphoribosyltransferase: cobT (K0I73_15285).
7) N1-(5-Phospho-alpha-D-ribosyl)-5,6-dimethylbenzimidazole <=> alpha-Ribazole. N1-(5-Phospho-alpha-D-ribosyl)-5,6-dimethylbenzimidazole + H2O <=> alpha-Ribazole + Orthophosphate (R04594, EC 3.1.3.73). Catalysed by alpha-ribazole phosphatase: K0I73_15300.
8) Adenosine-GDP-cobinamide + alpha-Ribazole <=> Cobamide coenzyme. Cobamide coenzyme + GMP <=> Adenosine-GDP-cobinamide + alpha-Ribazole (R05223, EC 2.7.8.26). Catalysed by adenosylcobinamide-GDP ribazoletransferase: K0I73_15280.

Riboflavin biosynthesis, plants and bacteria, GTP => riboflavin/FMN/FAD (module M00125, complete in this genome):
1) GTP <=> 2,5-Diamino-6-(5-phospho-D-ribosylamino)pyrimidin-4(3H)-one. GTP + 4 H2O <=> Formate + 2,5-Diamino-6-(5-phospho-D-ribosylamino)pyrimidin-4(3H)-one + 2 Orthophosphate (R00425, EC 3.5.4.25). Catalysed by GTP cyclohydrolase II: ribA (K0I73_07070); 3,4-dihydroxy 2-butanone 4-phosphate synthase / GTP cyclohydrolase II: ribB (K0I73_13305).
2) 2,5-Diamino-6-(5-phospho-D-ribosylamino)pyrimidin-4(3H)-one <=> 5-Amino-6-(5'-phosphoribosylamino)uracil. 2,5-Diamino-6-(5-phospho-D-ribosylamino)pyrimidin-4(3H)-one + H2O <=> 5-Amino-6-(5'-phosphoribosylamino)uracil + Ammonia (R03459, EC 3.5.4.26). Catalysed by diaminohydroxyphosphoribosylaminopyrimidine deaminase / 5-amino-6-(5-phosphoribosylamino)uracil reductase: ribD (K0I73_13315).
3) 5-Amino-6-(5'-phosphoribosylamino)uracil <=> 5-Amino-6-(5'-phospho-D-ribitylamino)uracil. 5-Amino-6-(5'-phospho-D-ribitylamino)uracil + NADP+ <=> 5-Amino-6-(5'-phosphoribosylamino)uracil + NADPH + H+ (R03458, EC 1.1.1.193). Catalysed by diaminohydroxyphosphoribosylaminopyrimidine deaminase / 5-amino-6-(5-phosphoribosylamino)uracil reductase: ribD.
4) 5-Amino-6-(5'-phospho-D-ribitylamino)uracil <=> 5-Amino-6-(1-D-ribitylamino)uracil. 5-Amino-6-(5'-phospho-D-ribitylamino)uracil + H2O <=> 5-Amino-6-(1-D-ribitylamino)uracil + Orthophosphate (R07280, EC 3.1.3.104). Catalysed by FMN hydrolase / 5-amino-6-(5-phospho-D-ribitylamino)uracil phosphatase: K0I73_01520.
5) New starting compound: D-Ribulose 5-phosphate <=> L-3,4-Dihydroxybutan-2-one 4-phosphate. D-Ribulose 5-phosphate <=> L-3,4-Dihydroxybutan-2-one 4-phosphate + Formate (R07281, EC 4.1.99.12). Catalysed by 3,4-dihydroxy 2-butanone 4-phosphate synthase: ribB (K0I73_00185); 3,4-dihydroxy 2-butanone 4-phosphate synthase / GTP cyclohydrolase II: ribB.
6) 5-Amino-6-(1-D-ribitylamino)uracil + L-3,4-Dihydroxybutan-2-one 4-phosphate <=> 6,7-Dimethyl-8-(D-ribityl)lumazine. 5-Amino-6-(1-D-ribitylamino)uracil + L-3,4-Dihydroxybutan-2-one 4-phosphate <=> 6,7-Dimethyl-8-(D-ribityl)lumazine + 2 H2O + Orthophosphate (R04457, EC 2.5.1.78). Catalysed by 6,7-dimethyl-8-ribityllumazine synthase: ribE (K0I73_13300).
7) 6,7-Dimethyl-8-(D-ribityl)lumazine <=> Riboflavin. 2 6,7-Dimethyl-8-(D-ribityl)lumazine <=> Riboflavin + 5-Amino-6-(1-D-ribitylamino)uracil (R00066, EC 2.5.1.9). Catalysed by riboflavin synthase: K0I73_09050, K0I73_13310.
8) Riboflavin <=> FMN. ATP + Riboflavin <=> ADP + FMN (R00549, EC 2.7.1.26). Catalysed by riboflavin kinase / FMN adenylyltransferase: ribF (K0I73_13765).
9) FMN <=> FAD. ATP + FMN <=> Diphosphate + FAD (R00161, EC 2.7.7.2). Catalysed by riboflavin kinase / FMN adenylyltransferase: ribF.

Leucine degradation, leucine => acetoacetate + acetyl-CoA (module M00036, complete in this genome):
1) L-Leucine <=> 4-Methyl-2-oxopentanoate. L-Leucine + 2-Oxoglutarate <=> 4-Methyl-2-oxopentanoate + L-Glutamate (R01090, EC 2.6.1.42). Catalysed by branched-chain amino acid aminotransferase: K0I73_01295, K0I73_01345.
2) 4-Methyl-2-oxopentanoate + Enzyme N6-(lipoyl)lysine => [Dihydrolipoyllysine-residue (2-methylpropanoyl)transferase] S-(3-methylbutanoyl)dihydrolipoyllysine. 4-Methyl-2-oxopentanoate + Thiamin diphosphate <=> 3-Methyl-1-hydroxybutyl-ThPP + CO2 (R07601, EC 1.2.4.4). Catalysed by 2-oxoisovalerate dehydrogenase E1 component subunit alpha: K0I73_09705; 2-oxoisovalerate dehydrogenase E1 component subunit beta: K0I73_09700. Then: 3-Methyl-1-hydroxybutyl-ThPP + Enzyme N6-(lipoyl)lysine <=> [Dihydrolipoyllysine-residue (2-methylpropanoyl)transferase] S-(3-methylbutanoyl)dihydrolipoyllysine + Thiamin diphosphate (R07602, EC 1.2.4.4). Catalysed by 2-oxoisovalerate dehydrogenase E1 component subunit alpha: K0I73_09705; 2-oxoisovalerate dehydrogenase E1 component subunit beta: K0I73_09700.
3) [Dihydrolipoyllysine-residue (2-methylpropanoyl)transferase] S-(3-methylbutanoyl)dihydrolipoyllysine <=> 3-Methylbutanoyl-CoA + Enzyme N6-(dihydrolipoyl)lysine. 3-Methylbutanoyl-CoA + Enzyme N6-(dihydrolipoyl)lysine <=> CoA + [Dihydrolipoyllysine-residue (2-methylpropanoyl)transferase] S-(3-methylbutanoyl)dihydrolipoyllysine (R04097, EC 2.3.1.168). Catalysed by 2-oxoisovalerate dehydrogenase E2 component (dihydrolipoyl transacylase): K0I73_09695.
4) Enzyme N6-(dihydrolipoyl)lysine <=> Enzyme N6-(lipoyl)lysine. Reaction R07618 (lpdA), as in step 6 of module M00009.
5) From the product of step 3: 3-Methylbutanoyl-CoA <=> 3-Methylcrotonyl-CoA. 3-Methylbutanoyl-CoA + FAD <=> 3-Methylcrotonyl-CoA + FADH2 (R04095, EC 1.3.8.4). Catalysed by isovaleryl-CoA dehydrogenase: K0I73_06500.
6) 3-Methylcrotonyl-CoA <=> 3-Methylglutaconyl-CoA. ATP + 3-Methylcrotonyl-CoA + HCO3- <=> ADP + Orthophosphate + 3-Methylglutaconyl-CoA (R04138, EC 6.4.1.4). Catalysed by 3-methylcrotonyl-CoA carboxylase alpha subunit: K0I73_06485; 3-methylcrotonyl-CoA carboxylase beta subunit: K0I73_06495.
7) 3-Methylglutaconyl-CoA <=> (S)-3-Hydroxy-3-methylglutaryl-CoA. (S)-3-Hydroxy-3-methylglutaryl-CoA <=> 3-Methylglutaconyl-CoA + H2O (R02085, EC 4.2.1.18). Catalysed by methylglutaconyl-CoA hydratase: K0I73_06490.
8) (S)-3-Hydroxy-3-methylglutaryl-CoA <=> Acetoacetate. (S)-3-Hydroxy-3-methylglutaryl-CoA <=> Acetyl-CoA + Acetoacetate (R01360, EC 4.1.3.4). Catalysed by hydroxymethylglutaryl-CoA lyase: K0I73_06480.

Menaquinone biosynthesis, chorismate (+ polyprenyl-PP) => menaquinol (module M00116, complete in this genome):
1) Chorismate <=> Isochorismate (R01717, EC 5.4.4.2). Catalysed by menaquinone-specific isochorismate synthase: K0I73_18230.
2) Isochorismate <=> 2-Succinyl-5-enolpyruvyl-6-hydroxy-3-cyclohexene-1-carboxylate. Isochorismate + 2-Oxoglutarate <=> 2-Succinyl-5-enolpyruvyl-6-hydroxy-3-cyclohexene-1-carboxylate + CO2 (R08165, EC 2.2.1.9). Catalysed by 2-succinyl-5-enolpyruvyl-6-hydroxy-3-cyclohexene-1-carboxylate synthase: menD (K0I73_17740).
3) 2-Succinyl-5-enolpyruvyl-6-hydroxy-3-cyclohexene-1-carboxylate <=> (1R,6R)-6-Hydroxy-2-succinylcyclohexa-2,4-diene-1-carboxylate. 2-Succinyl-5-enolpyruvyl-6-hydroxy-3-cyclohexene-1-carboxylate <=> (1R,6R)-6-Hydroxy-2-succinylcyclohexa-2,4-diene-1-carboxylate + Pyruvate (R08166, EC 4.2.99.20). Catalysed by 2-succinyl-6-hydroxy-2,4-cyclohexadiene-1-carboxylate synthase: menH (K0I73_17745).
4) (1R,6R)-6-Hydroxy-2-succinylcyclohexa-2,4-diene-1-carboxylate <=> 2-Succinylbenzoate. 2-Succinylbenzoate + H2O <=> (1R,6R)-6-Hydroxy-2-succinylcyclohexa-2,4-diene-1-carboxylate (R04031, EC 4.2.1.113). Catalysed by o-succinylbenzoate synthase: menC (K0I73_17750).
5) 2-Succinylbenzoate <=> 2-Succinylbenzoyl-CoA. ATP + 2-Succinylbenzoate + CoA <=> AMP + Diphosphate + 2-Succinylbenzoyl-CoA (R04030, EC 6.2.1.26). Catalysed by o-succinylbenzoate---CoA ligase: K0I73_17755.
6) 2-Succinylbenzoyl-CoA <=> 1,4-Dihydroxy-2-naphthoyl-CoA. 2-Succinylbenzoyl-CoA <=> 1,4-Dihydroxy-2-naphthoyl-CoA + H2O (R07263, EC 4.1.3.36). Catalysed by naphthoate synthase: K0I73_18860.
7) 1,4-Dihydroxy-2-naphthoyl-CoA <=> 1,4-Dihydroxy-2-naphthoate. 1,4-Dihydroxy-2-naphthoyl-CoA + H2O <=> 1,4-Dihydroxy-2-naphthoate + CoA (R07262, EC 3.1.2.28). Catalysed by 1,4-dihydroxy-2-naphthoyl-CoA hydrolase: K0I73_16155.
8) 1,4-Dihydroxy-2-naphthoate + all-trans-Polyprenyl diphosphate <=> Demethylmenaquinol. all-trans-Polyprenyl diphosphate + 1,4-Dihydroxy-2-naphthoate <=> Demethylmenaquinol + Diphosphate + CO2 (R10757, EC 2.5.1.74). Catalysed by 1,4-dihydroxy-2-naphthoate polyprenyltransferase: K0I73_06545.
9) Demethylmenaquinol <=> Menaquinol. Demethylmenaquinol + S-Adenosyl-L-methionine <=> Menaquinol + S-Adenosyl-L-homocysteine (R09736, EC 2.1.1.163). Catalysed by demethylmenaquinone methyltransferase / 2-methoxy-6-polyprenyl-1,4-benzoquinol methylase: ubiE (K0I73_02445).

Ubiquinone biosynthesis, prokaryotes, chorismate (+ polyprenyl-PP) => ubiquinol (module M00117, complete in this genome):
1) Chorismate <=> 4-Hydroxybenzoate. 4-Hydroxybenzoate + Pyruvate <=> Chorismate (R01302, EC 4.1.3.40). Catalysed by chorismate lyase: K0I73_18565.
2) 4-Hydroxybenzoate + all-trans-Polyprenyl diphosphate <=> 4-Hydroxy-3-polyprenylbenzoate. all-trans-Polyprenyl diphosphate + 4-Hydroxybenzoate <=> 4-Hydroxy-3-polyprenylbenzoate + Diphosphate (R05000, EC 2.5.1.39). Catalysed by 4-hydroxybenzoate polyprenyltransferase: ubiA (K0I73_02385).
3) 4-Hydroxy-3-polyprenylbenzoate <=> 2-Polyprenylphenol. 2-Polyprenylphenol + CO2 <=> 4-Hydroxy-3-polyprenylbenzoate (R04985, EC 4.1.1.98). Catalysed by 4-hydroxy-3-polyprenylbenzoate decarboxylase: ubiD (K0I73_01615); flavin prenyltransferase: K0I73_15885.
4) 2-Polyprenylphenol <=> 2-Polyprenyl-6-hydroxyphenol. 2-Polyprenylphenol + NADPH + H+ + Oxygen <=> 2-Polyprenyl-6-hydroxyphenol + NADP+ + H2O (R08768, EC 1.14.13.240). Catalysed by 2-polyprenylphenol 6-hydroxylase: K0I73_03960.
5) 2-Polyprenyl-6-hydroxyphenol <=> 2-Polyprenyl-6-methoxyphenol. 2-Polyprenyl-6-hydroxyphenol + S-Adenosyl-L-methionine <=> 2-Polyprenyl-6-methoxyphenol + S-Adenosyl-L-homocysteine (R08769, EC 2.1.1.222). Catalysed by 2-polyprenyl-6-hydroxyphenyl methylase / 3-demethylubiquinone-9 3-methyltransferase: ubiG (K0I73_09185), ubiG (K0I73_19000).
6) 2-Polyprenyl-6-methoxyphenol <=> 2-Methoxy-6-all-trans-polyprenyl-1,4-benzoquinol. 2-Polyprenyl-6-methoxyphenol + Oxygen <=> 2-Methoxy-6-all-trans-polyprenyl-1,4-benzoquinol + H2O (R12658, EC 1.14.13.-). Catalysed by 2-octaprenyl-6-methoxyphenol hydroxylase: ubiH (K0I73_03955).
7) 2-Methoxy-6-all-trans-polyprenyl-1,4-benzoquinol <=> 5-Methoxy-2-methyl-3-(all-trans-polyprenyl)benzene-1,4-diol. S-Adenosyl-L-methionine + 2-Methoxy-6-all-trans-polyprenyl-1,4-benzoquinol <=> S-Adenosyl-L-homocysteine + 5-Methoxy-2-methyl-3-(all-trans-polyprenyl)benzene-1,4-diol (R09737, EC 2.1.1.201). Catalysed by demethylmenaquinone methyltransferase / 2-methoxy-6-polyprenyl-1,4-benzoquinol methylase: ubiE.
8) 5-Methoxy-2-methyl-3-(all-trans-polyprenyl)benzene-1,4-diol <=> 3-Demethylubiquinol. 5-Methoxy-2-methyl-3-(all-trans-polyprenyl)benzene-1,4-diol + Reduced acceptor + Oxygen <=> 3-Demethylubiquinol + Acceptor + H2O (R12067, EC 1.14.99.60). Catalysed by 3-demethoxyubiquinol 3-hydroxylase: K0I73_04860.
9) 3-Demethylubiquinol <=> Ubiquinol. S-Adenosyl-L-methionine + 3-Demethylubiquinol <=> S-Adenosyl-L-homocysteine + Ubiquinol (R12657, EC 2.1.1.64). Catalysed by 2-polyprenyl-6-hydroxyphenyl methylase / 3-demethylubiquinone-9 3-methyltransferase: ubiG.
